One subsystem of AGORA2 Pseudomonas aeruginosa PAK, a genome-scale metabolic model of Pseudomonas aeruginosa PAK, version 2.01: 344 reactions (part 1 of 2).
Reactions are grouped by the subsystem they have in other AGORA2 strains.

1. 1,5-Diaminopentane diffusion extracellular to periplasm
   1,5-Diaminopentane [extracellular] <-> 1,5-Diaminopentane [periplasm]

2. Lysine/Cadaverine antiporter, periplasmatic
   1,5-Diaminopentane [cytoplasm] + proton [periplasm] + L-lysine [periplasm] <-> 1,5-Diaminopentane [periplasm] + proton [cytoplasm] + L-lysine [cytoplasm]

3. L-lysine reversible transport via proton symport, periplasmatic
   proton [periplasm] + L-lysine [periplasm] <-> proton [cytoplasm] + L-lysine [cytoplasm]

4. L-lysine transport out via proton antiport (cytoplasm to extracellular), periplasmatic
   proton [periplasm] + L-lysine [cytoplasm] -> proton [cytoplasm] + L-lysine [periplasm]

5. L-lysine diffusion extracellular to periplasm
   L-lysine [extracellular] <-> L-lysine [periplasm]

6. 1,5-Diaminopentane (cadaverine) export, periplasmatic
   1,5-Diaminopentane [cytoplasm] -> 1,5-Diaminopentane [periplasm]

7. 2-Hydroxyphenylacetate diffusion extracellular to periplasm
   2-Hydroxyphenylacetate [extracellular] <-> 2-Hydroxyphenylacetate [periplasm]

8. 2-Hydroxyphenylacetate transport in via proton symport reversible, periplasmatic
   2-Hydroxyphenylacetate [periplasm] + proton [periplasm] <-> 2-Hydroxyphenylacetate [cytoplasm] + proton [cytoplasm]

9. (3,4-dihydroxyphenyl)acetate diffusion extracellular to periplasm
   (3,4-dihydroxyphenyl)acetate [extracellular] <-> (3,4-dihydroxyphenyl)acetate [periplasm]

10. (3,4-dihydroxyphenyl)acetate transport in via proton symport reversible, periplasmatic
   (3,4-dihydroxyphenyl)acetate [periplasm] + proton [periplasm] <-> (3,4-dihydroxyphenyl)acetate [cytoplasm] + proton [cytoplasm]

11. 3-Hydroxyphenylacetate diffusion extracellular to periplasm
   3-Hydroxyphenylacetate [extracellular] <-> 3-Hydroxyphenylacetate [periplasm]

12. 3-Hydroxyphenylacetate transport in via proton symport reversible, periplasmatic
   3-Hydroxyphenylacetate [periplasm] + proton [periplasm] <-> 3-Hydroxyphenylacetate [cytoplasm] + proton [cytoplasm]

13. 4-Aminobutanoate diffusion extracellular to periplasm
   4-Aminobutanoate [extracellular] <-> 4-Aminobutanoate [periplasm]

14. Transport of 4-Aminobutyrate  via Proton Symport, Reversible, periplasmatic
   4-Aminobutanoate [periplasm] + proton [periplasm] <-> 4-Aminobutanoate [cytoplasm] + proton [cytoplasm]

15. 4-hydroxyphenylacetate diffusion extracellular to periplasm
   4-hydroxyphenylacetate [extracellular] <-> 4-hydroxyphenylacetate [periplasm]

16. hydroxyphenylacetate transport in via proton symporter, periplasmatic
   4-hydroxyphenylacetate [periplasm] + proton [periplasm] <-> 4-hydroxyphenylacetate [cytoplasm] + proton [cytoplasm]

17. 5-aminosalicylic acid (Mesalamine) diffusion extracellular to periplasm
   5-Aminosalicylic Acid (Mesalamine) [extracellular] <-> 5-Aminosalicylic Acid (Mesalamine) [periplasm]

18. 5-aminosalicylic acid permease, periplasmatic
   5-Aminosalicylic Acid (Mesalamine) [periplasm] <-> 5-Aminosalicylic Acid (Mesalamine) [cytoplasm]

19. 5-Fluorouracil diffusion extracellular to periplasm
   5-Fluorouracil [extracellular] <-> 5-Fluorouracil [periplasm]

20. 5-Fluorouracil transport via Faciliated Diffusion, periplasmatic
   5-Fluorouracil [periplasm] <-> 5-Fluorouracil [cytoplasm]

21. N-Acetyl-5-Aminosalicylic Acid permease, periplasmatic
   N-Acetyl-5-Aminosalicylic Acid [cytoplasm] <-> N-Acetyl-5-Aminosalicylic Acid [periplasm]

22. N-Acetyl-5-Aminosalicylic Acid diffusion extracellular to periplasm
   N-Acetyl-5-Aminosalicylic Acid [extracellular] <-> N-Acetyl-5-Aminosalicylic Acid [periplasm]

23. acetoacetate diffusion extracellular to periplasm
   Acetoacetate [extracellular] <-> Acetoacetate [periplasm]

24. Acetoacetate Transport via Proton Symport, periplasmatic
   Acetoacetate [periplasm] + proton [periplasm] <-> Acetoacetate [cytoplasm] + proton [cytoplasm]

25. acetaldehyde diffusion extracellular to periplasm
   Acetaldehyde [extracellular] <-> Acetaldehyde [periplasm]

26. Acetaldehyde Reversible Transport, periplasmatic
   Acetaldehyde [periplasm] <-> Acetaldehyde [cytoplasm]

27. N-acetyl-D-glucosamine diffusion extracellular to periplasm
   N-acetyl-D-glucosamine [extracellular] <-> N-acetyl-D-glucosamine [periplasm]

28. N-Acetyl-D-glucosamine transport via PEP:Pyr PTS, periplasmatic
   N-acetyl-D-glucosamine [periplasm] + Phosphoenolpyruvate [cytoplasm] -> N-acetyl-D-glucosamine 6-phosphate(2-) [cytoplasm] + Pyruvate [cytoplasm]

29. Transport of Pyruvate Reversible via Proton Symport, periplasmatic
   proton [periplasm] + Pyruvate [periplasm] <-> proton [cytoplasm] + Pyruvate [cytoplasm]

30. N-Acetylisoniazid permease, periplasmatic
   N-Acetylisoniazid [cytoplasm] <-> N-Acetylisoniazid [periplasm]

31. N-Acetylisoniazid diffusion extracellular to periplasm
   N-Acetylisoniazid [extracellular] <-> N-Acetylisoniazid [periplasm]

32. acetate diffusion extracellular to periplasm
   Acetate [extracellular] <-> Acetate [periplasm]

33. acetate transporter, periplasmatic
   Acetate [periplasm] <-> Acetate [cytoplasm]

34. Adenine diffusion extracellular to periplasm
   Adenine [extracellular] <-> Adenine [periplasm]

35. Adenosylcobalamin diffusion extracellular to periplasm
   Adenosylcobalamin [extracellular] <-> Adenosylcobalamin [periplasm]

36. Adenosylcobalamin transport via ABC system, periplasmatic
   Adenosylcobalamin [periplasm] + ATP [cytoplasm] + Water [cytoplasm] -> Adenosylcobalamin [cytoplasm] + ADP [cytoplasm] + proton [cytoplasm] + hydrogenphosphate [cytoplasm]

37. Release of B12 by SIMPle Diffusion, periplasmatic
   Adenosylcobalamin [cytoplasm] -> Adenosylcobalamin [periplasm]

38. 2-Oxoglutarate diffusion extracellular to periplasm
   2-Oxoglutarate [extracellular] <-> 2-Oxoglutarate [periplasm]

39. 2-oxoglutarate reversible transport via symport, periplasmatic
   2-Oxoglutarate [periplasm] + proton [periplasm] <-> 2-Oxoglutarate [cytoplasm] + proton [cytoplasm]

40. L-alanyl-L-aspartate diffusion extracellular to periplasm
   L-alanyl-L-aspartate [extracellular] <-> L-alanyl-L-aspartate [periplasm]

41. L-alanyl-L-aspartate transport via ABC system, periplasmatic
   L-alanyl-L-aspartate [periplasm] + ATP [cytoplasm] + Water [cytoplasm] -> ADP [cytoplasm] + L-alanyl-L-aspartate [cytoplasm] + proton [cytoplasm] + hydrogenphosphate [cytoplasm]

42. L-alanyl-L-glutamine diffusion extracellular to periplasm
   L-alanyl-L-glutamine [extracellular] <-> L-alanyl-L-glutamine [periplasm]

43. L-alanyl-L-glutamine transport via ABC system, periplasmatic
   L-alanyl-L-glutamine [periplasm] + ATP [cytoplasm] + Water [cytoplasm] -> ADP [cytoplasm] + L-alanyl-L-glutamine [cytoplasm] + proton [cytoplasm] + hydrogenphosphate [cytoplasm]

44. L-alanyl-L-glutamate diffusion extracellular to periplasm
   L-alanyl-L-glutamate [extracellular] <-> L-alanyl-L-glutamate [periplasm]

45. L-alanyl-L-glutamate transport via ABC system, periplasmatic
   L-alanyl-L-glutamate [periplasm] + ATP [cytoplasm] + Water [cytoplasm] -> ADP [cytoplasm] + L-alanyl-L-glutamate [cytoplasm] + proton [cytoplasm] + hydrogenphosphate [cytoplasm]

46. L-alanylglycine diffusion extracellular to periplasm
   L-alanylglycine [extracellular] <-> L-alanylglycine [periplasm]

47. L-alanylglycine transport via ABC system, periplasmatic
   L-alanylglycine [periplasm] + ATP [cytoplasm] + Water [cytoplasm] -> ADP [cytoplasm] + L-alanylglycine [cytoplasm] + proton [cytoplasm] + hydrogenphosphate [cytoplasm]

48. L-alanyl-L-histidine diffusion extracellular to periplasm
   L-alanyl-L-histidine [extracellular] <-> L-alanyl-L-histidine [periplasm]

49. L-alanyl-L-histidine transport via ABC system, periplasmatic
   L-alanyl-L-histidine [periplasm] + ATP [cytoplasm] + Water [cytoplasm] -> ADP [cytoplasm] + L-alanyl-L-histidine [cytoplasm] + proton [cytoplasm] + hydrogenphosphate [cytoplasm]

50. L-alanyl-L-leucine diffusion extracellular to periplasm
   L-alanyl-L-leucine [extracellular] <-> L-alanyl-L-leucine [periplasm]

51. L-alanyl-L-leucine transport via ABC system, periplasmatic
   L-alanyl-L-leucine [periplasm] + ATP [cytoplasm] + Water [cytoplasm] -> ADP [cytoplasm] + L-alanyl-L-leucine [cytoplasm] + proton [cytoplasm] + hydrogenphosphate [cytoplasm]

52. L-alanyl-L-threonine diffusion extracellular to periplasm
   L-alanyl-L-threonine [extracellular] <-> L-alanyl-L-threonine [periplasm]

53. L-alanyl-L-threonine transport via ABC system, periplasmatic
   L-alanyl-L-threonine [periplasm] + ATP [cytoplasm] + Water [cytoplasm] -> ADP [cytoplasm] + L-alanyl-L-threonine [cytoplasm] + proton [cytoplasm] + hydrogenphosphate [cytoplasm]

54. D-alanine diffusion extracellular to periplasm
   D-alanine [extracellular] <-> D-alanine [periplasm]

55. D-Alanine Transport via Proton Symport, periplasmatic
   D-alanine [periplasm] + proton [periplasm] <-> D-alanine [cytoplasm] + proton [cytoplasm]

56. L-alanine diffusion extracellular to periplasm
   L-alanine [extracellular] <-> L-alanine [periplasm]

57. L-Alanine Reversible Transport via Proton Symport, periplasmatic
   L-alanine [periplasm] + proton [periplasm] <-> L-alanine [cytoplasm] + proton [cytoplasm]

58. L-arginine diffusion extracellular to periplasm
   L-arginine [extracellular] <-> L-arginine [periplasm]

59. L arginine transport in via proton symport, periplasmatic
   L-arginine [periplasm] + proton [periplasm] -> L-arginine [cytoplasm] + proton [cytoplasm]

60. Y+Lat2 Utilized Transport, periplasmatic
   L-arginine [periplasm] + Ornithine [cytoplasm] <-> L-arginine [cytoplasm] + Ornithine [periplasm]

61. orntithine reversible transport in via proton symport, periplasmatic
   proton [periplasm] + Ornithine [periplasm] <-> proton [cytoplasm] + Ornithine [cytoplasm]

62. Ornithine diffusion extracellular to periplasm
   Ornithine [extracellular] <-> Ornithine [periplasm]

63. L-asparagine diffusion extracellular to periplasm
   L-asparagine [extracellular] <-> L-asparagine [periplasm]

64. L-asparagine reversible transport via proton symport, periplasmatic
   L-asparagine [periplasm] + proton [periplasm] <-> L-asparagine [cytoplasm] + proton [cytoplasm]

65. arsenite diffusion extracellular to periplasm
   arsenite [extracellular] <-> arsenite [periplasm]

66. arsenite transport via diffusion, periplasmatic
   arsenite [periplasm] <-> arsenite [cytoplasm]

67. arsenate diffusion extracellular to periplasm
   arsenate [extracellular] <-> arsenate [periplasm]

68. Arsenate transport via permease, periplasmatic
   arsenate [periplasm] <-> arsenate [cytoplasm]

69. L-aspartate diffusion extracellular to periplasm
   L-aspartate [extracellular] <-> L-aspartate [periplasm]

70. L-aspartate transport via ABC system, periplasmatic, EC 3.6.3.21
   L-aspartate [periplasm] + ATP [cytoplasm] + Water [cytoplasm] -> ADP [cytoplasm] + L-aspartate [cytoplasm] + proton [cytoplasm] + hydrogenphosphate [cytoplasm]

71. L-aspartate reversible transport via proton symport, periplasmatic
   L-aspartate [periplasm] + proton [periplasm] <-> L-aspartate [cytoplasm] + proton [cytoplasm]

72. Aspartate transport via proton symport (2 H) irreversible, periplasmatic
   L-aspartate [periplasm] + 2 proton [periplasm] -> L-aspartate [cytoplasm] + 2 proton [cytoplasm]

73. (R)-3-hydroxybutyrate diffusion extracellular to periplasm
   (R)-3-hydroxybutyrate [extracellular] <-> (R)-3-hydroxybutyrate [periplasm]

74. Transport of (R)-3-hydroxybutanoate [extraorganism-cytosol](passive), periplasmatic
   (R)-3-hydroxybutyrate [periplasm] <-> (R)-3-hydroxybutyrate [cytoplasm]

75. N(alpha)-Benzyloxycarbonyl-L-leucine transport via proton symport, periplasmatic
   N(alpha)-Benzyloxycarbonyl-L-leucine [periplasm] + proton [periplasm] <-> N(alpha)-Benzyloxycarbonyl-L-leucine [cytoplasm] + proton [cytoplasm]

76. R 2 3 Butanediol diffusion extracellular to periplasm
   R R 2 3 Butanediol [extracellular] <-> R R 2 3 Butanediol [periplasm]

77. R R butanediol transport inout via diffusion reversible, periplasmatic
   R R 2 3 Butanediol [cytoplasm] <-> R R 2 3 Butanediol [periplasm]

78. butanesulfonate diffusion extracellular to periplasm
   butanesulfonate [extracellular] <-> butanesulfonate [periplasm]

79. butanesulfonate transport via ABC system, periplasmatic
   ATP [cytoplasm] + butanesulfonate [periplasm] + Water [cytoplasm] -> ADP [cytoplasm] + butanesulfonate [cytoplasm] + proton [cytoplasm] + hydrogenphosphate [cytoplasm]

80. butyrate diffusion extracellular to periplasm
   Butyrate [extracellular] <-> Butyrate [periplasm]

81. Butyrate transport via proton symport, periplasmatic
   Butyrate [periplasm] + proton [periplasm] -> Butyrate [cytoplasm] + proton [cytoplasm]

82. Benzamide transport via proton symport, periplasm
   Benzamide [periplasm] + proton [periplasm] <-> Benzamide [cytoplasm] + proton [cytoplasm]

83. beta-glucuronidase reaction product export Benzoate, periplasmatic
   benzoate [cytoplasm] -> benzoate [periplasm]

84. benzoate diffusion extracellular to periplasm
   benzoate [extracellular] <-> benzoate [periplasm]

85. chenodeoxycholate diffusion extracellular to periplasm
   chenodeoxycholate [extracellular] <-> chenodeoxycholate [periplasm]

86. calcium(2+) diffusion extracellular to periplasm, EC 3.6.3.8
   calcium(2+) [extracellular] <-> calcium(2+) [periplasm]

87. Calcium transport via proton antiport, irreversible, periplasmatic
   calcium(2+) [periplasm] + proton [cytoplasm] -> calcium(2+) [cytoplasm] + proton [periplasm]

88. Cob(I)alamin diffusion extracellular to periplasm
   Cob(I)alamin [extracellular] <-> Cob(I)alamin [periplasm]

89. Cob(1)alamin transport via ABC system, periplasmatic, EC 3.6.3.33
   ATP [cytoplasm] + Cob(I)alamin [periplasm] + Water [cytoplasm] -> ADP [cytoplasm] + Cob(I)alamin [cytoplasm] + proton [cytoplasm] + hydrogenphosphate [cytoplasm]

90. Cobalamin secretion, periplasmatic
   Cob(I)alamin [cytoplasm] -> Cob(I)alamin [periplasm]

91. Cob(II)alamin diffusion extracellular to periplasm
   Cob(II)alamin [extracellular] <-> Cob(II)alamin [periplasm]

92. Cob(II)alamin transport via ABC system, periplasmatic
   ATP [cytoplasm] + Cob(II)alamin [periplasm] + Water [cytoplasm] -> ADP [cytoplasm] + Cob(II)alamin [cytoplasm] + proton [cytoplasm] + hydrogenphosphate [cytoplasm]

93. cadmium transport out via ABC system, periplasmatic
   ATP [cytoplasm] + Cadmium [cytoplasm] + Water [cytoplasm] -> ADP [cytoplasm] + Cadmium [periplasm] + proton [cytoplasm] + hydrogenphosphate [cytoplasm]

94. cadmium transport out via antiport, reversible, periplasmatic
   Cadmium [cytoplasm] + proton [periplasm] + potassium [periplasm] <-> Cadmium [periplasm] + proton [cytoplasm] + potassium [cytoplasm]

95. Cadmium diffusion extracellular to periplasm
   Cadmium [extracellular] <-> Cadmium [periplasm]

96. potassium transport via uniport reversible (facilitated diffusion), periplasmatic
   potassium [periplasm] <-> potassium [cytoplasm]

97. potassium proton antiporter irreversible, periplasmatic
   proton [periplasm] + potassium [cytoplasm] -> proton [cytoplasm] + potassium [periplasm]

98. potassium diffusion extracellular to periplasm
   potassium [extracellular] <-> potassium [periplasm]

99. ZN2t4, periplasmatic
   proton [periplasm] + potassium [periplasm] + Zinc [cytoplasm] <-> proton [cytoplasm] + potassium [cytoplasm] + Zinc [periplasm]

100. Zinc diffusion extracellular to periplasm
   Zinc [extracellular] <-> Zinc [periplasm]

101. zinc transport via ABC system, periplasmatic, EC 3.6.3.5
   ATP [cytoplasm] + Water [cytoplasm] + Zinc [periplasm] -> ADP [cytoplasm] + proton [cytoplasm] + hydrogenphosphate [cytoplasm] + Zinc [cytoplasm]

102. L-cysteinylglycine diffusion extracellular to periplasm
   L-cysteinylglycine [extracellular] <-> L-cysteinylglycine [periplasm]

103. L-cysteinylglycine transport via ABC system, periplasmatic
   ATP [cytoplasm] + L-cysteinylglycine [periplasm] + Water [cytoplasm] -> ADP [cytoplasm] + L-cysteinylglycine [cytoplasm] + proton [cytoplasm] + hydrogenphosphate [cytoplasm]

104. Cholate diffusion extracellular to periplasm
   Cholate [extracellular] <-> Cholate [periplasm]

105. Choline diffusion extracellular to periplasm
   Choline [extracellular] <-> Choline [periplasm]

106. choline transport via proton symport, reversible, periplasmatic
   Choline [periplasm] + proton [periplasm] <-> Choline [cytoplasm] + proton [cytoplasm]

107. Citrate diffusion extracellular to periplasm
   Citrate [extracellular] <-> Citrate [periplasm]

108. citrate transport in via proton symport, periplasmatic
   Citrate [periplasm] + proton [periplasm] -> Citrate [cytoplasm] + proton [cytoplasm]

109. Chloride diffusion extracellular to periplasm
   Chloride [extracellular] <-> Chloride [periplasm]

110. Major Facilitator(MFS) TCDB:2.A.1.14.6, periplasmatic
   Chloride [periplasm] <-> Chloride [cytoplasm]

111. carbon dioxide diffusion extracellular to periplasm
   Carbon dioxide [extracellular] <-> Carbon dioxide [periplasm]

112. CO2 Transporter via Diffusion, periplasmatic
   Carbon dioxide [periplasm] <-> Carbon dioxide [cytoplasm]

113. Co2+ diffusion extracellular to periplasm
   Co2+ [extracellular] <-> Co2+ [periplasm]

114. cobalt transport in/out via permease (no H+), periplasmatic
   Co2+ [cytoplasm] <-> Co2+ [periplasm]

115. cytosine diffusion extracellular to periplasm
   cytosine [extracellular] <-> cytosine [periplasm]

116. cytosine transport in via proton symport, periplasmatic
   cytosine [periplasm] + proton [periplasm] -> cytosine [cytoplasm] + proton [cytoplasm]

117. Cu2+ diffusion extracellular to periplasm
   Cu2+ [extracellular] <-> Cu2+ [periplasm]

118. Copper transport via ABC system, periplasmatic
   ATP [cytoplasm] + Cu2+ [periplasm] + Water [cytoplasm] -> ADP [cytoplasm] + Cu2+ [cytoplasm] + proton [cytoplasm] + hydrogenphosphate [cytoplasm]

119. Copper export via ATPase, periplasmatic
   ATP [cytoplasm] + Cu2+ [cytoplasm] + Water [cytoplasm] -> ADP [cytoplasm] + Cu2+ [periplasm] + proton [cytoplasm] + hydrogenphosphate [cytoplasm]

120. L-cysteine diffusion extracellular to periplasm
   L-cysteine [extracellular] <-> L-cysteine [periplasm]

121. deoxycholic acid diffusion extracellular to periplasm
   deoxycholic acid [extracellular] <-> deoxycholic acid [periplasm]

122. glycochenodeoxycholate diffusion extracellular to periplasm
   glycochenodeoxycholate [extracellular] <-> glycochenodeoxycholate [periplasm]

123. 5,6-Dihydro-5-fluorouracil diffusion extracellular to periplasm
   5,6-Dihydro-5-fluorouracil [extracellular] <-> 5,6-Dihydro-5-fluorouracil [periplasm]

124. 5,6-Dihydro 5-Fluoro Uracil Transport via Faciliated Diffusion, periplasmatic
   5,6-Dihydro-5-fluorouracil [periplasm] <-> 5,6-Dihydro-5-fluorouracil [cytoplasm]

125. 1,4-Dihydroxy-2-naphthoyl-CoA diffusion extracellular to periplasm
   1,4-Dihydroxy-2-naphthoyl-CoA [extracellular] <-> 1,4-Dihydroxy-2-naphthoyl-CoA [periplasm]

126. Transport of 1,4-Dihydroxy-2-naphthoyl-CoA, hypothetical reaction, periplasmatic
   1,4-Dihydroxy-2-naphthoyl-CoA [periplasm] <-> 1,4-Dihydroxy-2-naphthoyl-CoA [cytoplasm]

127. 2-deoxy-D-ribose diffusion extracellular to periplasm
   2-deoxy-D-ribose [extracellular] <-> 2-deoxy-D-ribose [periplasm]

128. Deoxyribose transport via ABC system, periplasmatic
   ATP [cytoplasm] + 2-deoxy-D-ribose [periplasm] + Water [cytoplasm] -> ADP [cytoplasm] + 2-deoxy-D-ribose [cytoplasm] + proton [cytoplasm] + hydrogenphosphate [cytoplasm]

129. etha[c] diffusion extracellular to periplasm
   Ethanolamine [extracellular] <-> Ethanolamine [periplasm]

130. Ethanolamine transport in via proton symport, periplasmatic
   Ethanolamine [periplasm] + proton [periplasm] -> Ethanolamine [cytoplasm] + proton [cytoplasm]

131. ethanesulfonate diffusion extracellular to periplasm
   ethanesulfonate [extracellular] <-> ethanesulfonate [periplasm]

132. ethanesulfonate transport via ABC system, periplasmatic
   ATP [cytoplasm] + ethanesulfonate [periplasm] + Water [cytoplasm] -> ADP [cytoplasm] + ethanesulfonate [cytoplasm] + proton [cytoplasm] + hydrogenphosphate [cytoplasm]

133. ethanol diffusion extracellular to periplasm
   Ethanol [extracellular] <-> Ethanol [periplasm]

134. ethanol reversible transport via proton symport, periplasmatic
   Ethanol [periplasm] + proton [periplasm] <-> Ethanol [cytoplasm] + proton [cytoplasm]

135. formaldehyde diffusion extracellular to periplasm
   formaldehyde [extracellular] <-> formaldehyde [periplasm]

136. Free Diffusion, periplasmatic
   formaldehyde [periplasm] <-> formaldehyde [cytoplasm]

137. 5-Fluorocytosine diffusion extracellular to periplasm
   5-Fluorocytosine [extracellular] <-> 5-Fluorocytosine [periplasm]

138. 5-fluorocytosine transport via Faciliated Diffusion, periplasmatic
   5-Fluorocytosine [periplasm] <-> 5-Fluorocytosine [cytoplasm]

139. Fe2+ diffusion extracellular to periplasm
   Fe2+ [extracellular] <-> Fe2+ [periplasm]

140. iron (II) transport via ABC system, periplasmatic
   ATP [cytoplasm] + Fe2+ [periplasm] + Water [cytoplasm] -> ADP [cytoplasm] + Fe2+ [cytoplasm] + proton [cytoplasm] + hydrogenphosphate [cytoplasm]

141. Fe3+ diffusion extracellular to periplasm
   Fe3+ [extracellular] <-> Fe3+ [periplasm]

142. iron (III) transport via ABC system, periplasmatic, EC 3.6.3.30
   ATP [cytoplasm] + Fe3+ [periplasm] + Water [cytoplasm] -> ADP [cytoplasm] + Fe3+ [cytoplasm] + proton [cytoplasm] + hydrogenphosphate [cytoplasm]

143. D-Fructose diffusion extracellular to periplasm
   D-Fructose [extracellular] <-> D-Fructose [periplasm]

144. D-fructose transport in via proton symport reversible, periplasmatic
   D-Fructose [periplasm] + proton [periplasm] <-> D-Fructose [cytoplasm] + proton [cytoplasm]

145. Fumarate diffusion extracellular to periplasm
   Fumarate [extracellular] <-> Fumarate [periplasm]

146. Fumarate transport via proton symport (2 H), periplasmatic
   Fumarate [periplasm] + 2 proton [periplasm] -> Fumarate [cytoplasm] + 2 proton [cytoplasm]

147. fumarate reversible transport via symport, periplasmatic
   Fumarate [periplasm] + proton [periplasm] <-> Fumarate [cytoplasm] + proton [cytoplasm]

148. Glycocholate diffusion extracellular to periplasm
   glycocholate [extracellular] <-> glycocholate [periplasm]

149. D-gluconate diffusion extracellular to periplasm
   D-gluconate [extracellular] <-> D-gluconate [periplasm]

150. D-gluconate transport via proton symport, reversible, periplasmatic
   D-gluconate [periplasm] + proton [periplasm] <-> D-gluconate [cytoplasm] + proton [cytoplasm]

151. D-glucose diffusion extracellular to periplasm
   D-glucose [extracellular] <-> D-glucose [periplasm]

152. L-glutamate diffusion extracellular to periplasm
   L-glutamate [extracellular] <-> L-glutamate [periplasm]

153. L-glutamate transport via ABC system, periplasmatic, EC 3.6.3.21
   ATP [cytoplasm] + L-glutamate [periplasm] + Water [cytoplasm] -> ADP [cytoplasm] + L-glutamate [cytoplasm] + proton [cytoplasm] + hydrogenphosphate [cytoplasm]

154. L-glutamate transport via proton symport, reversible, periplasmatic
   L-glutamate [periplasm] + proton [periplasm] <-> L-glutamate [cytoplasm] + proton [cytoplasm]

155. Glycyl-L-asparagine diffusion extracellular to periplasm
   Glycyl-L-asparagine [extracellular] <-> Glycyl-L-asparagine [periplasm]

156. Glycyl-L-asparagine transport via ABC system, periplasmatic
   ATP [cytoplasm] + Glycyl-L-asparagine [periplasm] + Water [cytoplasm] -> ADP [cytoplasm] + Glycyl-L-asparagine [cytoplasm] + proton [cytoplasm] + hydrogenphosphate [cytoplasm]

157. Glycyl-L-aspartate diffusion extracellular to periplasm
   Glycyl-L-aspartate [extracellular] <-> Glycyl-L-aspartate [periplasm]

158. Glycyl-L-aspartate transport via ABC system, periplasmatic
   ATP [cytoplasm] + Glycyl-L-aspartate [periplasm] + Water [cytoplasm] -> ADP [cytoplasm] + Glycyl-L-aspartate [cytoplasm] + proton [cytoplasm] + hydrogenphosphate [cytoplasm]

159. glycine betaine diffusion extracellular to periplasm
   glycine betaine [extracellular] <-> glycine betaine [periplasm]

160. Glycine betaine transport via ABC system, periplasmatic
   ATP [cytoplasm] + glycine betaine [periplasm] + Water [cytoplasm] -> ADP [cytoplasm] + glycine betaine [cytoplasm] + proton [cytoplasm] + hydrogenphosphate [cytoplasm]

161. Glycerol 3-phosphate diffusion extracellular to periplasm
   Glycerol 3-phosphate [extracellular] <-> Glycerol 3-phosphate [periplasm]

162. glycerol-3-phosphate transport in via proton symport irreversible, periplasmatic
   Glycerol 3-phosphate [periplasm] + proton [periplasm] -> Glycerol 3-phosphate [cytoplasm] + proton [cytoplasm]

163. Gly-Cys diffusion extracellular to periplasm
   Gly-Cys [extracellular] <-> Gly-Cys [periplasm]

164. Gly-Cys ABC transporter, periplasmatic
   ATP [cytoplasm] + Gly-Cys [periplasm] + Water [cytoplasm] -> ADP [cytoplasm] + Gly-Cys [cytoplasm] + proton [cytoplasm] + hydrogenphosphate [cytoplasm]

165. Glycerol diffusion extracellular to periplasm
   Glycerol [extracellular] <-> Glycerol [periplasm]

166. Glycerol Transport via Channel, periplasmatic
   Glycerol [cytoplasm] <-> Glycerol [periplasm]

167. Glycyl-L-glutamine diffusion extracellular to periplasm
   Glycyl-L-glutamine [extracellular] <-> Glycyl-L-glutamine [periplasm]

168. Glycyl-L-glutamine transport via ABC system, periplasmatic
   ATP [cytoplasm] + Glycyl-L-glutamine [periplasm] + Water [cytoplasm] -> ADP [cytoplasm] + Glycyl-L-glutamine [cytoplasm] + proton [cytoplasm] + hydrogenphosphate [cytoplasm]

169. Glycyl-L-glutamate diffusion extracellular to periplasm
   Glycyl-L-glutamate [extracellular] <-> Glycyl-L-glutamate [periplasm]

170. Glycyl-L-glutamate transport via ABC system, periplasmatic
   ATP [cytoplasm] + Glycyl-L-glutamate [periplasm] + Water [cytoplasm] -> ADP [cytoplasm] + Glycyl-L-glutamate [cytoplasm] + proton [cytoplasm] + hydrogenphosphate [cytoplasm]

171. Glycylleucine diffusion extracellular to periplasm
   Glycylleucine [extracellular] <-> Glycylleucine [periplasm]

Subsystem: Transport, periplasmatic